Peptide metabolism in Campylobacter coli 80352
Subsystem of AGORA2 Campylobacter coli 80352, a genome-scale metabolic model of Campylobacter coli 80352, version 2.01. It holds 18 reactions and 3 genes.

1. Hydrolysis of L-alanyl-L-aspartate, EC 3.4.11.23
   L-alanyl-L-aspartate + Water <=> L-alanine + L-aspartate  (cytosol)
   Genes: CCO14_RS03355 or CCO14_RS08395 or CCO14_RS05405

2. Hydrolysis of L-alanyl-L-glutamine, EC 3.4.11.23
   L-alanyl-L-glutamine + Water <=> L-alanine + L-glutamine  (cytosol)
   Genes: CCO14_RS03355 or CCO14_RS08395 or CCO14_RS05405

3. Hydrolysis of L-alanyl-L-glutamate, EC 3.4.11.23
   L-alanyl-L-glutamate + Water <=> L-alanine + L-glutamate  (cytosol)
   Genes: CCO14_RS03355 or CCO14_RS08395 or CCO14_RS05405

4. Hydrolysis of L-alanylglycine, EC 3.4.11.23
   L-alanylglycine + Water <=> L-alanine + Glycine  (cytosol)
   Genes: CCO14_RS03355 or CCO14_RS08395 or CCO14_RS05405

5. Hydrolysis of L-alanyl-L-histidine, EC 3.4.11.23
   L-alanyl-L-histidine + Water <=> L-alanine + L-histidine  (cytosol)
   Genes: CCO14_RS03355 or CCO14_RS08395 or CCO14_RS05405

6. Hydrolysis of L-alanyl-L-leucine, EC 3.4.11.23
   L-alanyl-L-leucine + Water <=> L-alanine + L-leucine  (cytosol)
   Genes: CCO14_RS03355 or CCO14_RS08395 or CCO14_RS05405

7. Hydrolysis of L-alanyl-L-threonine, EC 3.4.11.23
   L-alanyl-L-threonine + Water <=> L-alanine + L-threonine  (cytosol)
   Genes: CCO14_RS03355 or CCO14_RS08395 or CCO14_RS05405

8. Hydrolysis of L-methionyl-L-alanine, EC 3.4.11.23
   Water + L-methionyl-L-alanine <=> L-alanine + L-methionine  (cytosol)
   Genes: CCO14_RS03355 or CCO14_RS08395 or CCO14_RS05405

9. Hydrolysis of Glycyl-L-methionine, EC 3.4.11.23
   Glycyl-L-methionine + Water <=> Glycine + L-methionine  (cytosol)
   Genes: CCO14_RS03355 or CCO14_RS08395 or CCO14_RS05405

10. Hydrolysis of Glycyl-L-asparagine, EC 3.4.11.23
   Glycyl-L-asparagine + Water <=> L-asparagine + Glycine  (cytosol)
   Genes: CCO14_RS03355 or CCO14_RS08395 or CCO14_RS05405

11. Hydrolysis of Glycyl-L-aspartate, EC 3.4.11.23
   Glycyl-L-aspartate + Water <=> L-aspartate + Glycine  (cytosol)
   Genes: CCO14_RS03355 or CCO14_RS08395 or CCO14_RS05405

12. Hydrolysis of Glycyl-L-glutamine, EC 3.4.11.23
   Glycyl-L-glutamine + Water <=> L-glutamine + Glycine  (cytosol)
   Genes: CCO14_RS03355 or CCO14_RS08395 or CCO14_RS05405

13. Hydrolysis of Glycyl-L-glutamate, EC 3.4.11.23
   Glycyl-L-glutamate + Water <=> L-glutamate + Glycine  (cytosol)
   Genes: CCO14_RS03355 or CCO14_RS08395 or CCO14_RS05405

14. Hydrolysis of Glycylleucine, EC 3.4.11.2
   Glycylleucine + Water <=> Glycine + L-leucine  (cytosol)
   Genes: CCO14_RS03355 or CCO14_RS08395 or CCO14_RS05405

15. Hydrolysis of Glycylphenylalanine, EC 3.4.11.2
   Glycylphenylalanine + Water <=> Glycine + L-phenylalanine  (cytosol)
   Genes: CCO14_RS03355 or CCO14_RS08395 or CCO14_RS05405

16. Hydrolysis of Prolylglycine, EC 3.4.13.18
   Glycylproline + Water <=> Glycine + L-proline  (cytosol)
   Genes: CCO14_RS03355 or CCO14_RS08395 or CCO14_RS05405

17. Hydrolysis of Glycyl-L-tyrosine, EC 3.4.11.23
   Glycyl-L-tyrosine + Water <=> Glycine + L-tyrosine  (cytosol)
   Genes: CCO14_RS03355 or CCO14_RS08395 or CCO14_RS05405

18. Gly-Cys aminopeptidase
   Gly-Cys + Water => L-cysteine + Glycine  (cytosol)
   Genes: CCO14_RS03355 or CCO14_RS08395 or CCO14_RS05405

Genes: CCO14_RS03355, CCO14_RS08395, CCO14_RS05405